Inositol phosphate metabolism in Taylorella asinigenitalis 14/45
Subsystem of Path2Models BMID000000142579, a genome-scale metabolic model of Taylorella asinigenitalis 14/45. It holds 4 reactions and 2 genes.
The model assigns no subsystems; reactions are grouped by the KEGG pathway of their KEGG reaction, so a group may be only a fragment of its pathway. Arrows are two-way because the pipeline did not curate directions.

- glycerone phosphate <=> D-glyceraldehyde 3-phosphate in the intracellular. D-glyceraldehyde-3-phosphate aldose-ketose-isomerase (EC 5.3.1.1), encoded by KUM_0504.
- H2O + 1D-myo-inositol 3-phosphate(2-) <=> myo-inositol + phosphate in the intracellular. 1D-myo-Inositol 3-phosphate phosphohydrolase (EC 3.1.3.25), encoded by KUM_0384.
- H2O + 1D-myo-inositol 4-phosphate(2-) <=> myo-inositol + phosphate in the intracellular. 1D-myo-Inositol 4-phosphate phosphohydrolase (EC 3.1.3.25), encoded by KUM_0384.
- H2O + 1D-myo-inositol 1-phosphate(2-) <=> myo-inositol + phosphate in the intracellular. 1D-myo-Inositol 1-phosphate phosphohydrolase (EC 3.1.3.25), encoded by KUM_0384.

Genes: KUM_0504, KUM_0384